Path2Models BMID000000141355: Citrate cycle (TCA cycle)
Organism: Helicobacter mustelae (strain ATCC 43772 / LMG 18044 / NCTC 12198 / 12198)
22 reactions and 26 genes.
The model assigns no subsystems; reactions are grouped by the KEGG pathway of their KEGG reaction, so a group may be only a fragment of its pathway. Arrows are two-way because the pipeline did not curate directions.

reaction | equation | compartment | EC | gene rule | PMID
oxalosuccinate carboxy-lyase (2-oxoglutarate-forming) | H(+) + oxalatosuccinate(3-) <=> CO(2) + 2-oxoglutarate | intracellular | 1.1.1.41, 1.1.1.42, 4.1.1.- | HMU04060 or MetaCyc_GJBK_426_MONOMER | -
2-oxoglutarate:ferredoxin oxidoreductase (decarboxylating) | 2 H(+) + CO(2) + 2 reduced ferredoxin + succinyl-CoA(5-) <=> CoA + 2 oxidized ferredoxin + 2-oxoglutarate | intracellular | 1.2.7.3 | HMU04720 or HMU04730 or HMU04740 or HMU04750 | -
Isocitrate:NAD+ oxidoreductase (decarboxylating) | NAD(+) + isocitrate(3-) <=> NADH(2-) + CO(2) + 2-oxoglutarate | intracellular | 1.1.1.286, 1.1.1.41 | HMU04060 | -
R00621 | 2 H(+) + 2-oxoglutarate + Thiamine diphosphate <=> CO(2) + 3-Carboxy-1-hydroxypropyl-ThPP | intracellular | 1.2.4.2 | HMU04720 or HMU04730 or HMU04740 or HMU04750 | -
R03316 | [Dihydrolipoyllysine-residue succinyltransferase] S-succinyldihydrolipoyllysine + Thiamine diphosphate <=> 3-Carboxy-1-hydroxypropyl-ThPP + Enzyme N6-(lipoyl)lysine | intracellular | 1.2.4.2 | HMU04720 or HMU04730 or HMU04740 or HMU04750 | -
enzyme N6-(dihydrolipoyl)lysine:NAD+ oxidoreductase | H(+) + NADH(2-) + Enzyme N6-(lipoyl)lysine <=> dihydrolipoylprotein + NAD(+) | intracellular | 1.8.1.4 | HMU04720 or HMU04730 or HMU04740 or HMU04750 or HMU05400 or HMU05410 or HMU05420 or HMU05430 | -
succinyl-CoA:enzyme N6-(dihydrolipoyl)lysine S-succinyltransferase | dihydrolipoylprotein + succinyl-CoA(5-) <=> CoA + [Dihydrolipoyllysine-residue succinyltransferase] S-succinyldihydrolipoyllysine | intracellular | 2.3.1.61 | HMU04720 or HMU04730 or HMU04740 or HMU04750 | -
acetyl-CoA:enzyme N6-(dihydrolipoyl)lysine S-acetyltransferase | dihydrolipoylprotein + acetyl-CoA(4-) <=> CoA + [Dihydrolipoyllysine-residue acetyltransferase] S-acetyldihydrolipoyllysine | intracellular | 2.3.1.12 | HMU05400 or HMU05410 or HMU05420 or HMU05430 | -
R03270 | H(+) + [Dihydrolipoyllysine-residue acetyltransferase] S-acetyldihydrolipoyllysine + Thiamine diphosphate <=> 2-Hydroxyethyl-ThPP + Enzyme N6-(lipoyl)lysine | intracellular | 1.2.4.1 | HMU05400 or HMU05410 or HMU05420 or HMU05430 | -
pyruvate:thiamin diphosphate acetaldehydetransferase (decarboxylating) | H(+) + H(+) + pyruvate + Thiamine diphosphate <=> CO(2) + 2-Hydroxyethyl-ThPP | intracellular | 1.2.4.1, 2.2.1.6, 4.1.1.1 | HMU11770 or HMU11780 or HMU05400 or HMU05410 or HMU05420 or HMU05430 | -
pyruvate:ferredoxin 2-oxidoreductase (CoA-acetylating) | H(+) + CO(2) + reduced ferredoxin + acetyl-CoA(4-) <=> CoA + oxidized ferredoxin + pyruvate | intracellular | 1.2.7.-, 1.2.7.1 | HMU05400 or HMU05410 or HMU05420 or HMU05430 or MetaCyc_GJBK_566_MONOMER or MetaCyc_GJBK_567_MONOMER | -
ATP:oxaloacetate carboxy-lyase (transphosphorylating;phosphoenolpyruvate-forming) | CO(2) + ADP + phosphoenolpyruvate <=> ATP + oxaloacetate | intracellular | 4.1.1.49 | HMU13380 | -
acetyl-CoA:oxaloacetate C-acetyltransferase (thioester-hydrolysing) | H2O + acetyl-CoA(4-) + oxaloacetate <=> H(+) + CoA + citrate | intracellular | 2.3.3.1, 2.3.3.3, 4.1.3.7 | HMU04620 or MetaCyc_GJBK_483_MONOMER | -
citrate hydro-lyase (cis-aconitate-forming) | H2O + cis-aconitate(3-) <=> citrate | intracellular | 4.2.1.3, 4.2.1.4 | HMU05550 or MetaCyc_GJBK_581_MONOMER | -
acetyl-CoA:oxaloacetate C-acetyltransferase [(pro-S)-carboxymethyl-forming, ADP-phosphorylating] | CoA + citrate + ATP <=> acetyl-CoA(4-) + oxaloacetate + ADP + phosphate | intracellular | 2.3.3.8, 4.1.3.6 | HMU04620 | -
GTP:oxaloacetate carboxy-lyase (adding GTP;phosphoenolpyruvate-forming) | H(+) + oxaloacetate + GTP <=> CO(2) + GDP(2-) + phosphoenolpyruvate | intracellular | 4.1.1.32 | HMU13380 | -
ITP:oxaloacetate carboxy-lyase (adding ITP; phosphoenolpyruvate-forming) | H(+) + CO(2) + phosphoenolpyruvate + IDP <=> ITP(3-) + oxaloacetate | intracellular | 4.1.1.32, 4.1.1.49 | HMU13380 | -
(S)-malate:NAD+ oxidoreductase | H(+) + NADH(2-) + oxaloacetate <=> NAD(+) + (S)-malate | intracellular | 1.1.1.299, 1.1.1.37, 1.1.1.38 | - | -
(S)-malate hydro-lyase (fumarate-forming) | H2O + fumarate(2-) <=> (S)-malate | intracellular | 4.2.1.2 | HMU01080 or HMU01090 or MetaCyc_GJBK_113_MONOMER or MetaCyc_GJBK_114_MONOMER | -
Isocitrate:NADP+ oxidoreductase | H(+) + oxalatosuccinate(3-) + NADPH <=> NADP(+) + isocitrate(3-) | intracellular | 1.1.1.42 | HMU04060 | -
isocitrate hydro-lyase (cis-aconitate-forming) | H2O + cis-aconitate(3-) <=> isocitrate(3-) | intracellular | 4.2.1.3 | HMU05550 | -
Succinate:ubiquinone oxidoreductase | succinate(2-) + Ubiquinone <=> Ubiquinol + fumarate(2-) | intracellular | 1.3.5.1 | HMU13880 or HMU13890 or HMU13900 | -